De Novo Triacylglycerol Biosynthesis TG(22:2(13Z,16Z)/20:4(5Z,8Z,11Z,14Z)/22:5(7Z,10Z,13Z,16Z,19Z)) (SMP0025136, PW026011)

Organism: Homo sapiens
Category: Metabolic

Summary:
A triglyceride (TG, triacylglycerol, TAG, or triacylglyceride) is an ester derived from glycerol and three fatty acids. Triglycerides are the main constituents of body fat in humans and other animals, as well as vegetable fat. They are also present in the blood to enable the bidirectional transference of adipose fat and blood glucose from the liver, and are a major component of human skin oils. (Wikipedia) De novo biosynthesis of triglycerides is also known as the phosphatidic acid pathway, and it is mainly associated with the liver and adipose tissue. All membrane-localized enzymes are coloured dark green in the image. First, dihydroxyacetone phosphate (or glycerone phosphate) from glycolysis is used by the cytosolic enzyme glycerol-3-phosphate dehydrogenase [NAD(+)] to synthesize sn-glycerol 3-phosphate. Second, the mitochondrial outer membrane enzyme glycerol-3-phosphate acyltransferase esterifies an acyl-group to the sn-1 position of sn-glycerol 3-phosphate to form 1-acyl-sn-glycerol 3-phosphate (lysophosphatidic acid or LPA). The next three steps are localized to the endoplasmic reticulum membrane. The enzyme 1-acyl-sn-glycerol-3-phosphate acyltransferase converts LPA into phosphatidic acid (1,2-diacyl-sn-glycerol 3-phosphate) by esterifying an acyl-group to the sn-2 position of the glycerol backbone. Next, magnesium-dependent phosphatidate phosphatase catalyzes the conversion of phosphatidic acid into diacylglycerol. Last, the enzyme diacylglycerol O-acyltransferase synthesizes triacylglycerol from diacylglycerol and a fatty acyl-CoA.

Reactions and transport:
1. NADH + Dihydroxyacetone phosphate + Hydrogen Ion => NAD + Glycerol 3-phosphate; catalysed by Glycerol-3-phosphate dehydrogenase [NAD(+)], cytoplasmic (GPD1)
2. Docosadienoyl-CoA + Glycerol 3-phosphate => Coenzyme A + LPA(22:2(13Z,16Z)/0:0); catalysed by Glycerol-3-phosphate acyltransferase 1, mitochondrial (GPAM)
3. Arachidonyl-CoA + LPA(22:2(13Z,16Z)/0:0) => Coenzyme A + PA(22:2(13Z,16Z)/20:4(5Z,8Z,11Z,14Z)); catalysed by 1-acyl-sn-glycerol-3-phosphate acyltransferase alpha (AGPAT1)
4. Water + PA(22:2(13Z,16Z)/20:4(5Z,8Z,11Z,14Z)) => DG(22:2(13Z,16Z)/20:4(5Z,8Z,11Z,14Z)/0:0) + Phosphate; catalysed by Phosphatidate phosphatase LPIN1 (LPIN1)
5. Clupanodonoyl-CoA + DG(22:2(13Z,16Z)/20:4(5Z,8Z,11Z,14Z)/0:0) => Coenzyme A + TG(22:2(13Z,16Z)/20:4(5Z,8Z,11Z,14Z)/22:5(7Z,10Z,13Z,16Z,19Z)); catalysed by Diacylglycerol O-acyltransferase 1 (DGAT1)

Linked pathways:
Glycolysis via Dihydroxyacetone phosphate

Proteins:
Glycerol-3-phosphate acyltransferase 1, mitochondrial (GPAM, Q9HCL2); Glycerol-3-phosphate dehydrogenase [NAD(+)], cytoplasmic (GPD1, P21695); 1-acyl-sn-glycerol-3-phosphate acyltransferase alpha (AGPAT1, Q99943); Diacylglycerol O-acyltransferase 1 (DGAT1, O75907); Phosphatidate phosphatase LPIN1 (LPIN1, Q14693)

Metabolites:
Arachidonyl-CoA; Clupanodonoyl-CoA; Coenzyme A; DG(22:2(13Z,16Z)/20:4(5Z,8Z,11Z,14Z)/0:0); Dihydroxyacetone phosphate; Docosadienoyl-CoA; Glycerol 3-phosphate; Hydrogen Ion; LPA(22:2(13Z,16Z)/0:0); NAD; NADH; PA(22:2(13Z,16Z)/20:4(5Z,8Z,11Z,14Z)); Phosphate; TG(22:2(13Z,16Z)/20:4(5Z,8Z,11Z,14Z)/22:5(7Z,10Z,13Z,16Z,19Z)); Water

References:
PMID 18238778, PMID 21873652, PMID 16214399, PMID 8944226, PMID 24549054, PMID 7772607, PMID 14702039, PMID 17974005